SRR22360822_bin.19 (ParkinsonLab/Chicken_microbiome): L-lysine biosynthesis I
Organism: an organism or community that the file does not name
5 reactions and 5 genes.

reaction | equation | compartment | EC | gene rule | PMID
L-Aspartate-4-semialdehyde hydro-lyase (adding pyruvate and cyclizing) | Pyruvate + L-Aspartate4-semialdehyde => H2O + H+ + (2S,4S)-4-Hydroxy-2,3,4,5-tetrahydrodipicolinate | cytosol | 4.3.3.7, 4.2.1.52 | k141_75926_6013_5141 | -
2,3,4,5-Tetrahydrodipicolinate:NAD+ oxidoreductase | H+ + NADH + (2S,4S)-4-Hydroxy-2,3,4,5-tetrahydrodipicolinate => H2O + NAD + tetrahydrodipicolinate | cytosol | 1.17.1.8, 1.3.1.26 | k141_100596_3020_3766 or k141_190026_6_692 | -
2,3,4,5-Tetrahydrodipicolinate:NADP+ oxidoreductase | H+ + NADPH + (2S,4S)-4-Hydroxy-2,3,4,5-tetrahydrodipicolinate => H2O + NADP + tetrahydrodipicolinate | cytosol | 1.17.1.8, 1.3.1.26 | k141_100596_3020_3766 or k141_190026_6_692 | -
LL-2,6-Diaminoheptanedioate 2-epimerase | LL-2,6-Diaminopimelate <=> meso-2,6-Diaminopimelate | cytosol | 5.1.1.7 | k141_177416_1087_1902 | -
N-Succinyl-L-2,6-diaminoheptanedioate:2-oxoglutarate amino-transferase | 2-Oxoglutarate + N-Succinyl-L-2,6-diaminopimelate <=> L-Glutamate + N-Succinyl-L-2-amino-6-oxopimelate | cytosol | 2.6.1.17 | k141_154753_11212_10052 | -